De Novo Triacylglycerol Biosynthesis TG(10:0/i-14:0/a-13:0) (SMP0032132, PW033031)

Organism: Homo sapiens
Category: Metabolite Pathway / Metabolic

Description
A triglyceride (TG, triacylglycerol, TAG, or triacylglyceride) is an ester derived from glycerol and three fatty acids. Triglycerides are the main constituents of body fat in humans and other animals, as well as vegetable fat. They are also present in the blood to enable the bidirectional transference of adipose fat and blood glucose from the liver, and are a major component of human skin oils. (Wikipedia) De novo biosynthesis of triglycerides is also known as the phosphatidic acid pathway, and it is mainly associated with the liver and adipose tissue. All membrane-localized enzymes are coloured dark green in the image. First, dihydroxyacetone phosphate (or glycerone phosphate) from glycolysis is used by the cytosolic enzyme glycerol-3-phosphate dehydrogenase [NAD(+)] to synthesize sn-glycerol 3-phosphate. Second, the mitochondrial outer membrane enzyme glycerol-3-phosphate acyltransferase esterifies an acyl-group to the sn-1 position of sn-glycerol 3-phosphate to form 1-acyl-sn-glycerol 3-phosphate (lysophosphatidic acid or LPA). The next three steps are localized to the endoplasmic reticulum membrane. The enzyme 1-acyl-sn-glycerol-3-phosphate acyltransferase converts LPA into phosphatidic acid (1,2-diacyl-sn-glycerol 3-phosphate) by esterifying an acyl-group to the sn-2 position of the glycerol backbone. Next, magnesium-dependent phosphatidate phosphatase catalyzes the conversion of phosphatidic acid into diacylglycerol. Last, the enzyme diacylglycerol O-acyltransferase synthesizes triacylglycerol from diacylglycerol and a fatty acyl-CoA.

Steps
1. NADH + Dihydroxyacetone phosphate + Hydrogen Ion => NAD + Glycerol 3-phosphate; enzyme: Glycerol-3-phosphate dehydrogenase [NAD(+)], cytoplasmic (GPD1)
2. Decanoyl-CoA + Glycerol 3-phosphate => Coenzyme A + LPA(10:0/0:0); enzyme: Glycerol-3-phosphate acyltransferase 1, mitochondrial (GPAM)
3. LPA(10:0/0:0) + Isotetradecanoyl-CoA => Coenzyme A + PA(10:0/i-14:0); enzyme: 1-acyl-sn-glycerol-3-phosphate acyltransferase alpha (AGPAT1)
4. Water + PA(10:0/i-14:0) => DG(10:0/i-14:0/0:0) + Phosphate; enzyme: Phosphatidate phosphatase LPIN1 (LPIN1)
5. DG(10:0/i-14:0/0:0) + Anteisotridecanoyl-CoA => Coenzyme A + TG(10:0/i-14:0/a-13:0); enzyme: Diacylglycerol O-acyltransferase 1 (DGAT1)

Linked pathways
Glycolysis via Dihydroxyacetone phosphate

Proteins
Glycerol-3-phosphate acyltransferase 1, mitochondrial (GPAM, Q9HCL2); Glycerol-3-phosphate dehydrogenase [NAD(+)], cytoplasmic (GPD1, P21695); 1-acyl-sn-glycerol-3-phosphate acyltransferase alpha (AGPAT1, Q99943); Diacylglycerol O-acyltransferase 1 (DGAT1, O75907); Phosphatidate phosphatase LPIN1 (LPIN1, Q14693)

Metabolites
Anteisotridecanoyl-CoA; Coenzyme A; DG(10:0/i-14:0/0:0); Decanoyl-CoA; Dihydroxyacetone phosphate; Glycerol 3-phosphate; Hydrogen Ion; Isotetradecanoyl-CoA; LPA(10:0/0:0); NAD; NADH; PA(10:0/i-14:0); Phosphate; TG(10:0/i-14:0/a-13:0); Water

References
PMID 18238778, PMID 21873652, PMID 16214399, PMID 8944226, PMID 24549054, PMID 7772607, PMID 14702039, PMID 17974005